MG1655_limonene (neilswainston/subliminal): Citric Acid Cycle
Organism: Escherichia coli str. K-12 substr. MG1655
13 reactions and 22 genes.
The model file names no subsystems; reactions are grouped by the subsystem or pathway that their identifiers have in BiGG, VMH, KEGG or MetaCyc, so a group may be only a fragment of its pathway.

1. Fumarate reductase, EC 1.3.99.1
   2-Demethylmenaquinol 8 + Fumarate -> 2-Demethylmenaquinone 8 + Succinate  (cytosol)
   Genes: frdD [b4151] and frdA [b4154] and frdB [b4153] and frdC [b4152]

2. Succinyl-CoA synthetase (ADP-forming), EC 6.2.1.5
   ATP + CoA + Succinate <-> ADP + Phosphate + Succinyl-CoA  (cytosol)
   Genes: sucC [b0728] and sucD [b0729]

3. Fumarase, EC 4.2.1.2
   Fumarate + H2O <-> L-Malate  (cytosol)
   Genes: fumA [b1612] or fumC [b1611] or fumB [b4122]

4. Malate dehydrogenase, EC 1.1.1.299, 1.1.1.37
   L-Malate + NAD+ <-> H+ + NADH + Oxaloacetate  (cytosol)
   Genes: mdh [b3236]

5. Citrate synthase, EC 2.3.3.1, 2.3.3.16, 2.3.3.3
   Acetyl-CoA + H2O + Oxaloacetate -> Citrate + CoA + H+  (cytosol)
   Genes: gltA [b0720]

6. Aconitase (half-reaction A, Citrate hydro-lyase), EC 4.2.1.3
   Citrate <-> Cis-Aconitate + H2O  (cytosol)
   Genes: acnA [b1276] or acnB [b0118]

7. Aconitase (half-reaction B, Isocitrate hydro-lyase), EC 4.2.1.3
   Cis-Aconitate + H2O <-> Isocitrate  (cytosol)
   Genes: acnA [b1276] or acnB [b0118]

8. Isocitrate dehydrogenase (NADP), EC 1.1.1.42
   Isocitrate + NADP+ <-> 2-Oxoglutarate + CO2 + NADPH  (cytosol)
   Genes: icd [b1136]

9. 2-Oxogluterate dehydrogenase, EC 1.2.1.52, 1.2.4.2, 1.8.1.4
   2-Oxoglutarate + CoA + NAD+ -> CO2 + NADH + Succinyl-CoA  (cytosol)
   Genes: sucB [b0727] and lpd [b0116] and sucA [b0726]

10. Citrate lyase, EC 4.1.3.6
   Citrate -> Acetate + Oxaloacetate  (cytosol)
   Genes: (citF [b0615] and citE [b0616] and citD [b0617]) and citX [b0614]

11. Malate dehydrogenase (ubiquinone 8 as acceptor)
   L-Malate + Ubiquinone-8 -> Oxaloacetate + Ubiquinol-8  (cytosol)
   Genes: mqo [b2210]

12. Malate dehydrogenase (menaquinone 8 as acceptor)
   L-Malate + Menaquinone 8 -> Menaquinol 8 + Oxaloacetate  (cytosol)
   Genes: mqo [b2210]

13. Fumarate reductase
   Fumarate + Menaquinol 8 -> Menaquinone 8 + Succinate  (cytosol)
   Genes: frdD [b4151] and frdA [b4154] and frdB [b4153] and frdC [b4152]

Genes: acnA, acnB, sucB, lpd, sucA, citF, citE, citD, citX, gltA, frdD, frdA, frdB, frdC, fumA, fumC, fumB, icd, mdh, mqo, sucC, sucD